Starch and sucrose metabolism in Enterobacter kobei
Subsystem of 208224.0 (lanl/friendlyNets), a genome-scale metabolic model of Enterobacter kobei. It holds 14 reactions and 15 genes.
The model file names no subsystems; reactions are grouped by the subsystem or pathway that their identifiers have in BiGG, VMH, KEGG or MetaCyc, so a group may be only a fragment of its pathway.

1. ATP:alpha-D-glucose-1-phosphate adenylyltransferase, EC 2.7.7.27
   ATP + Glucose-1-phosphate -> ADPglucose + PPi  (cytosol)
   Genes: glgC

2. Trehalose-6-phosphate phosphohydrolase, EC 3.1.3.12
   Trehalose 6-phosphate + H2O -> Phosphate + TRHL  (cytosol)
   Genes: WP_023337445.1

3. Maltose alpha-D-glucosylmutase, EC 5.4.99.16
   Maltose <-> TRHL  (cytosol)
   Genes: WP_023337264.1

4. alpha,alpha-Trehalose glucohydrolase, EC 3.2.1.28
   H2O + TRHL <-> 2 D-Glucose  (cytosol)
   Genes: WP_014884249.1 or LCD42_RS20700 or LCD42_RS20700

5. Amylomaltase (maltotetraose), EC 2.4.1.25, 2.4.1.8, 3.2.1.20
   Maltose + Maltotetraose <-> D-Glucose + Maltopentaose  (cytosol)
   Genes: WP_014885547.1

6. Maltose:phosphate 1-beta-D-glucosyltransferase, EC 2.4.1.8
   Phosphate + Maltose <-> beta-D-Glucose 1-phosphate + D-Glucose  (cytosol)
   Genes: glgP

7. Amylomaltase (maltopentaose), EC 2.4.1.25, 2.4.1.8, 3.2.1.20
   Maltose + Maltopentaose <-> Maltohexaose + D-Glucose  (cytosol)
   Genes: WP_014885547.1

8. alpha,alpha-Trehalose-6-phosphate phosphoglucohydrolase, EC 3.2.1.122, 3.2.1.93
   H2O + Trehalose 6-phosphate <-> D-Glucose + D-glucose-6-phosphate  (cytosol)
   Genes: WP_023336697.1 or WP_014885627.1

9. Amylomaltase (maltotriose), EC 2.4.1.25, 2.4.1.8, 3.2.1.20
   Maltose + Amylotriose <-> D-Glucose + Maltotetraose  (cytosol)
   Genes: WP_014885547.1

10. Maltodextrin glucosidase (maltotriose), EC 2.4.1.8, 3.2.1.20
   H2O + Amylotriose <-> D-Glucose + Maltose  (cytosol)
   Genes: WP_038421243.1

11. maltose glucohydrolase, EC 3.2.1.20
   Maltose + H2O -> 2 D-Glucose  (cytosol)
   Genes: WP_038421243.1 or WP_023336964.1

12. beta-D-Glucose 1-phosphate 1,6-phosphomutase, EC 5.4.2.6
   beta-D-Glucose 1-phosphate <-> beta-D-Glucose 6-phosphate  (cytosol)
   Genes: WP_014884051.1

13. Maltose-6'-phosphate 6-phosphoglucohydrolase, EC 3.2.1.122
   H2O + maltose-6-phosphate -> D-Glucose + D-glucose-6-phosphate  (cytosol)
   Genes: WP_014881919.1 or WP_014884820.1

14. cellobiose glucohydrolase, EC 3.2.1.21, 3.2.1.74
   CELB + H2O -> 2 D-Glucose  (cytosol)
   Genes: bglX

Genes: WP_038421243.1, WP_023336964.1, WP_014885547.1, WP_023337264.1, glgC, glgP, WP_023337445.1, WP_014884051.1, WP_023336697.1, WP_014885627.1, WP_014881919.1, WP_014884820.1, bglX, WP_014884249.1, LCD42_RS20700